AGORA2 Edwardsiella tarda DT: Beta-alanine metabolism
Organism: Edwardsiella tarda DT
8 reactions and 23 genes.

reaction | equation | compartment | EC | gene rule | PMID
Aminobutyraldehyde Dehydrogenase | 4-Aminobutanal + H2O + NAD+ → 4-Aminobutanoate + 2 H+ + NADH | cytosol | 1.2.1.-, 1.2.1.19, 1.2.1.3 | (WP_035603173.1 or gapA [WP_005285091.1] or ETDT_RS12240 or WP_035605876.1) or (ETDT_RS04275 or WP_035607608.1 or WP_035602964.1) | -
4-Aminobutyraldehyde:nad[c]+ oxidoreductase | 4-Aminobutanal + H2O + NADP+ ⇌ 4-Aminobutanoate + 2 H+ + NADPH | cytosol | 1.2.1.3 | WP_035605876.1 or ETDT_RS12240 or gapA [WP_005285091.1] or WP_035603173.1 | -
Aspartate 1-Decarboxylase | L-aspartate + H+ → beta-alanine + CO2 | cytosol | 4.1.1.11, 4.1.1.15 | (panD [WP_005294898.1] or ETDT_RS11815) or (ETDT_RS07540 or WP_035604102.1 or WP_071523901.1) or WP_005296321.1 | -
beta-Alanyl-N(pai)-methyl-L-histidine hydrolase | Anserine + H2O ⇌ 3-Methylhistidine + beta-alanine | cytosol | - | WP_035607777.1 | -
N-(D-1-carboxyethyl)-beta-alanine:NAD+ oxidoreductase(beta-alanine-forming) | beta-Alanopine + H2O + NAD+ ⇌ beta-alanine + H+ + NADH + Pyruvate | cytosol | - | ETDT_RS00015 or ETDT_RS05785 or WP_035603442.1 | -
N-Acetyl-beta-alanine amidohydrolase | H2O + N-Acetyl-beta-alanine ⇌ Acetate + beta-alanine | cytosol | - | WP_035603681.1 or WP_035595144.1 or ETDT_RS06310 or ETDT_RS06730 | -
beta-Alanyl-CoA cmmonia-lyase | beta-Alanyl-CoA ⇌ H+ + Ammonium + acryloyl-CoA(4-) | cytosol | - | ETDT_RS04670 or WP_035603079.1 | -
Beta-Aminopropion Aldehyde:NAD+ Oxidoreductase | beta-Aminopropion aldehyde + H2O + NAD+ → beta-alanine + 2 H+ + NADH | cytosol | - | WP_035603173.1 or gapA [WP_005285091.1] or ETDT_RS12240 or WP_035605876.1 | -